Cardiolipin Biosynthesis CL(22:5(7Z,10Z,13Z,16Z,19Z)/20:4(5Z,8Z,11Z,14Z)/20:4(5Z,8Z,11Z,14Z)/18:2(9Z,12Z)) (SMP0251140)

Organism: Homo sapiens
Category: Metabolite Pathway / Metabolic

Reactions among these elements:
1. Dihydroxyacetone phosphate + NADH => Glycerol 3-phosphate + NAD; enzyme: Glycerol-3-phosphate dehydrogenase [NAD(+)], cytoplasmic (GPD1)
2. Clupanodonoyl-CoA + Glycerol 3-phosphate => Coenzyme A + LysoPA(22:5(7Z,10Z,13Z,16Z,19Z)/0:0); enzyme: Glycerol-3-phosphate acyltransferase (GPAM)
3. LysoPA(22:5(7Z,10Z,13Z,16Z,19Z)/0:0) + Arachidonyl-CoA => PA(22:5(7Z,10Z,13Z,16Z,19Z)/20:4(5Z,8Z,11Z,14Z)) + Coenzyme A; enzyme: 1-Acyl-sn-glycerol-3-phosphate acyltransferase epsilon (AGPAT5)
4. Cytidine triphosphate + PA(22:5(7Z,10Z,13Z,16Z,19Z)/20:4(5Z,8Z,11Z,14Z)) => Pyrophosphate + CDP-DG(22:5(7Z,10Z,13Z,16Z,19Z)/20:4(5Z,8Z,11Z,14Z)); enzyme: Phosphatidate cytidylyltransferase 2 (CDS2)
5. CDP-DG(22:5(7Z,10Z,13Z,16Z,19Z)/20:4(5Z,8Z,11Z,14Z)) + Glycerol 3-phosphate => PGP(22:5(7Z,10Z,13Z,16Z,19Z)/20:4(5Z,8Z,11Z,14Z)) + Cytidine monophosphate; enzyme: CDP-diacylglycerol--glycerol-3-phosphate 3-phosphatidyltransferase, mitochondrial (PGS1)

Proteins:
Glycerol-3-phosphate dehydrogenase [NAD(+)], cytoplasmic (GPD1, P21695); 1-Acyl-sn-glycerol-3-phosphate acyltransferase epsilon (AGPAT5, Q9NUQ2); Phosphatidate cytidylyltransferase 2 (CDS2, O95674); CDP-diacylglycerol--glycerol-3-phosphate 3-phosphatidyltransferase, mitochondrial (PGS1, Q32NB8); Phosphatidylglycerophosphatase and protein-tyrosine phosphatase 1 (PTPMT1, Q8WUK0); Cardiolipin synthase (CRLS1, Q9UJA2); Glycerol-3-phosphate acyltransferase

Genes in the diagram:
GPAM

Metabolites:
Arachidonyl-CoA; CDP-DG(20:4(5Z,8Z,11Z,14Z)/18:2(9Z,12Z)); CDP-DG(22:5(7Z,10Z,13Z,16Z,19Z)/20:4(5Z,8Z,11Z,14Z)); Clupanodonoyl-CoA; Coenzyme A; Cytidine monophosphate; Cytidine triphosphate; Dihydroxyacetone phosphate; Glycerol 3-phosphate; Hydrogen Ion; LysoPA(22:5(7Z,10Z,13Z,16Z,19Z)/0:0); NAD; NADH; PA(22:5(7Z,10Z,13Z,16Z,19Z)/20:4(5Z,8Z,11Z,14Z)); PG(16:0/16:0); PGP(22:5(7Z,10Z,13Z,16Z,19Z)/20:4(5Z,8Z,11Z,14Z)); Phosphate; Pyrophosphate; Water

Description:
Cardiolipin (CL) is an important component of the inner mitochondrial membrane where it constitutes about 20% of the total lipid composition. It is essential for the optimal function of numerous enzymes that are involved in mitochondrial energy metabolism (Wikipedia). Cardiolipin biosynthesis occurs mainly in the mitochondria, but there also exists an alternative synthesis route for CDP-diacylglycerol that takes place in the endoplasmic reticulum. This second route may supplement this pathway. All membrane-localized enzymes are coloured dark green in the image. First, dihydroxyacetone phosphate (or glycerone phosphate) from glycolysis is used by the cytosolic enzyme glycerol-3-phosphate dehydrogenase [NAD(+)] to synthesize sn-glycerol 3-phosphate. Second, the mitochondrial outer membrane enzyme glycerol-3-phosphate acyltransferase esterifies an acyl-group to the sn-1 position of sn-glycerol 3-phosphate to form 1-acyl-sn-glycerol 3-phosphate (lysophosphatidic acid or LPA). Third, the enzyme 1-acyl-sn-glycerol-3-phosphate acyltransferase converts LPA into phosphatidic acid (PA or 1,2-diacyl-sn-glycerol 3-phosphate) by esterifying an acyl-group to the sn-2 position of the glycerol backbone. PA is then transferred to the inner mitochondrial membrane to continue cardiolipin synthesis. Fourth, magnesium-dependent phosphatidate cytidylyltransferase catalyzes the conversion of PA into CDP-diacylglycerol. Fifth, CDP-diacylglycerol--glycerol-3-phosphate 3-phosphatidyltransferase synthesizes phosphatidylglycerophosphate (PGP). Sixth, phosphatidylglycerophosphatase and protein-tyrosine phosphatase dephosphorylates PGP to form phosphatidylglycerol (PG). Last, cardiolipin synthase catalyzes the synthesis of cardiolipin by transferring a phosphatidyl group from a second CDP-diacylglycerol to PG. It requires a divalent metal cation cofactor.

References:
PMID 16678169, PMID 21173190, PMID 22409430, PMID 18238778, PMID 16460752, PMID 24549054, PMID 7772607, PMID 14702039, PMID 17974005